fatty acid beta-oxidation (peroxisome, yeast) in Ectocarpus
Subsystem of phaeogem Ectocarpus sp3 FEMALE, a genome-scale metabolic model of Ectocarpus. It holds 3 reactions and 12 genes.

- a 2,3,4-saturated fatty acid + CoA + ATP → a 2,3,4-saturated fatty acyl CoA + diphosphate + AMP in the cytosol. 2,3,4-saturated fatty acyl-CoA synthetase, encoded by (Ecto_sp3_F_contig18994_5499_1) or (Ecto_sp3_F_contig10023_121_1) or (Ecto_sp3_F_contig19014_5510_1) or (Ecto_sp3_F_contig3947_10682_1) or (Ecto_sp3_F_contig3546_9978_1) or (Ecto_sp3_F_contig3947_10682_1 and Ecto_sp3_F_contig18994_5499_1).
- a 2,3,4-saturated fatty acyl CoA + dioxygen → a (2E)-2-enoyl-CoA + hydrogen peroxide in the cytosol. acyl-CoA oxidase (octadecanoyl-CoA), peroxisomal, encoded by (Ecto_sp3_F_contig4850_12260_1) or (Ecto_sp3_F_contig31948_9277_1).
- a 2,3,4-saturated 3-oxoacyl-CoA + CoA → a 2,3,4-saturated fatty acyl CoA + acetyl-CoA in the cytosol. acetyl-CoA C-acyltransferase, encoded by (Ecto_sp3_F_contig4990_12470_1) or (Ecto_sp3_F_contig1393_2885_1) or (Ecto_sp3_F_contig3874_10567_1) or (Ecto_sp3_F_contig3257_9408_1) or (Ecto_sp3_F_contig35337_9960_1).

Genes: Ecto_sp3_F_contig18994_5499_1, Ecto_sp3_F_contig10023_121_1, Ecto_sp3_F_contig19014_5510_1, Ecto_sp3_F_contig3947_10682_1, Ecto_sp3_F_contig3546_9978_1, Ecto_sp3_F_contig4990_12470_1, Ecto_sp3_F_contig1393_2885_1, Ecto_sp3_F_contig3874_10567_1, Ecto_sp3_F_contig3257_9408_1, Ecto_sp3_F_contig35337_9960_1, Ecto_sp3_F_contig4850_12260_1, Ecto_sp3_F_contig31948_9277_1